One subsystem of bin10.mdl (vicru93/Community-scale-metabolic-modelling-in-AD), a genome-scale metabolic model of an organism or community that the file does not name: 3 reactions and 2 genes.
The model file names no subsystems; reactions are grouped by the subsystem or pathway that their identifiers have in BiGG, VMH, KEGG or MetaCyc, so a group may be only a fragment of its pathway.

- D-mannose-6-phosphate <=> D-fructose-6-phosphate in the cytosol. D-mannose-6-phosphate aldose-ketose-isomerase (EC 5.3.1.8), encoded by bin10_SPAdes_re-assembly_contigs.fa_assembly.RAST.CDS.150 and bin10_SPAdes_re-assembly_contigs.fa_assembly.RAST.CDS.150_mRNA.
- Acetoacetyl-CoA + NADH + FADH2 => H2O + NAD + FAD + Butyryl-CoA in the cytosol. fatty acid oxidation (Butanoyl-CoA ), no gene assigned.
- N-Acetyl-D-glucosamine1-phosphate + 2 H+ + UMP => H2O + UDP-N-acetylglucosamine in the cytosol. UDP-N-acetyl-D-glucosamine pyrophosphohydrolase (periplasm) (EC 3.6.1.45), no gene assigned.

Genes: bin10_SPAdes_re-assembly_contigs.fa_assembly.RAST.CDS.150, bin10_SPAdes_re-assembly_contigs.fa_assembly.RAST.CDS.150_mRNA

Subsystem: Alternate Carbon Metabolism